GCF_009874155.1 (pascalaldo/bigg_models_data): Central Metabolism
Organism: an organism or community that the file does not name
4 reactions and 4 genes.
The model file names no subsystems; reactions are grouped by the subsystem or pathway that their identifiers have in BiGG, VMH, KEGG or MetaCyc, so a group may be only a fragment of its pathway.

- 3-Hydroxypropanal + H+ + Nicotinamide adenine dinucleotide - reduced <=> 1,3-Propanediol + Nicotinamide adenine dinucleotide in the cytosol. 1,3-propanediol dehydrogenase (EC 1.1.1.202), encoded by CLOINNGCF_009874155_04165.
- 2 H+ [periplasm] + Menaquinone 8 [cytosol] + Succinate [cytosol] => Fumarate [cytosol] + 2 H+ [cytosol] + Menaquinol 8 [cytosol]. Fumarate reductase / succinate dehydrogenase (irreversible) (periplasmic, membrane potential dissipating), encoded by CLOINNGCF_009874155_18670.
- Myo-Inositol + Nicotinamide adenine dinucleotide => 2-Inosose + H+ + Nicotinamide adenine dinucleotide - reduced in the cytosol. Inositol 2-dehydrogenase (EC 1.1.1.18), encoded by CLOINNGCF_009874155_11960.
- ATP + Phosphate + Pyruvate => AMP + H+ + Phosphoenolpyruvate + Diphosphate in the cytosol. Pyruvate,phosphate dikinase. (EC 2.7.9.1), encoded by CLOINNGCF_009874155_17040.

Genes: CLOINNGCF_009874155_04165, CLOINNGCF_009874155_18670, CLOINNGCF_009874155_11960, CLOINNGCF_009874155_17040